One subsystem of KBase model GCF_000024405.1, a genome-scale metabolic model of Sebaldella termitidis ATCC 33386: 15 reactions and 29 genes.
The model file names no subsystems; reactions are grouped by the subsystem or pathway that their identifiers have in BiGG, VMH, KEGG or MetaCyc, so a group may be only a fragment of its pathway.

reaction | equation | compartment | EC | gene rule | PMID
D-gluconate hydro-lyase (2-dehydro-3-deoxy-D-gluconate-forming) | GLCN → H2O + 2-keto-3-deoxygluconate | cytosol | 4.2.1.140, 4.2.1.39 | STERM_RS01105 | -
ATP:2-dehydro-3-deoxy-D-gluconate 6-phosphotransferase | ATP + 2-keto-3-deoxygluconate ⇌ ADP + H+ + 2-Keto-3-deoxy-6-phosphogluconate | cytosol | 2.7.1.178, 2.7.1.45 | STERM_RS20135 | -
2-dehydro-3-deoxy-D-gluconate-6-phosphate D-glyceraldehyde-3-phosphate-lyase | 2-Keto-3-deoxy-6-phosphogluconate ⇌ Pyruvate + Glyceraldehyde3-phosphate | cytosol | 4.1.2.-, 4.1.2.14 | STERM_RS15750 and STERM_RS20140 and STERM_RS01110 | -
sedoheptulose-7-phosphate:D-glyceraldehyde-3-phosphate glyceronetransferase | Glyceraldehyde3-phosphate + Sedoheptulose7-phosphate ⇌ D-fructose-6-phosphate + D-Erythrose4-phosphate | cytosol | 2.2.1.2 | STERM_RS09530 and STERM_RS05270 | -
2-deoxy-D-ribose-5-phosphate acetaldehyde-lyase (D-glyceraldehyde-3-phosphate-forming) | deoxyribose-5-phosphate ⇌ Acetaldehyde + Glyceraldehyde3-phosphate | cytosol | 4.1.2.4 | STERM_RS16825 and STERM_RS08810 and STERM_RS18395 and STERM_RS16060 | -
Sedoheptulose-7-phosphate:D-glyceraldehyde-3-phosphate glycolaldehyde transferase | Glyceraldehyde3-phosphate + Sedoheptulose7-phosphate ⇌ ribose-5-phosphate + D-Xylulose5-phosphate | cytosol | 2.2.1.1 | (STERM_RS07590 and STERM_RS18670) or (STERM_RS07200 and STERM_RS16610) or (STERM_RS16615 and STERM_RS07195) | -
D-ribose-5-phosphate aldose-ketose-isomerase | ribose-5-phosphate ⇌ D-Ribulose5-phosphate | cytosol | 5.3.1.6 | STERM_RS03200 and STERM_RS10865 | -
D-Ribulose-5-phosphate 3-epimerase | D-Ribulose5-phosphate ⇌ D-Xylulose5-phosphate | cytosol | 5.1.3.1 | STERM_RS19030 and STERM_RS10050 and STERM_RS18585 and STERM_RS20475 | -
ATP:D-ribose 5-phosphotransferase | ATP + D-Ribose ⇌ ADP + H+ + ribose-5-phosphate | cytosol | 2.7.1.15 | STERM_RS01395 and STERM_RS17935 | -
ATP:D-ribose-5-phosphate diphosphotransferase | ATP + ribose-5-phosphate ⇌ AMP + H+ + PRPP | cytosol | 2.7.6.1 | STERM_RS03140 | -
D-Ribose 1,5-phosphomutase | Ribose 1-phosphate ⇌ ribose-5-phosphate | cytosol | 5.4.2.2, 5.4.2.7 | STERM_RS08815 | -
6-Phospho-D-glucono-1,5-lactone lactonohydrolase | H2O + 6-phospho-D-glucono-1-5-lactone → H+ + 6-Phospho-D-gluconate | cytosol | 3.1.1.31 | STERM_RS03775 | -
ATP:D-Gluconate 6-phosphotransferase | ATP + GLCN ⇌ ADP + H+ + 6-Phospho-D-gluconate | cytosol | 2.7.1.12 | STERM_RS20105 | -
2-Deoxy-D-ribose 1-phosphate 1,5-phosphomutase | deoxyribose-1-phosphate ⇌ deoxyribose-5-phosphate | cytosol | 5.4.2.7 | STERM_RS08815 | -
Deoxyribokinase | ADP + H+ + deoxyribose-5-phosphate ⇌ ATP + Thyminose | cytosol | 2.7.1.15 | STERM_RS01395 and STERM_RS17935 | -

Genes: STERM_RS01105, STERM_RS15750, STERM_RS20140, STERM_RS01110, STERM_RS03200, STERM_RS10865, STERM_RS01395, STERM_RS17935, STERM_RS20135, STERM_RS19030, STERM_RS10050, STERM_RS18585, STERM_RS20475, STERM_RS03775, STERM_RS09530, STERM_RS05270, STERM_RS08815, STERM_RS16825, STERM_RS08810, STERM_RS18395, STERM_RS16060, STERM_RS03140, STERM_RS07590, STERM_RS18670, STERM_RS07200, STERM_RS16610, STERM_RS16615, STERM_RS07195, STERM_RS20105

Subsystem: Pentose phosphate pathway